ModelinRefCondition_3mop_c (bgoli/cbmpy-dev): Arginine and proline metabolism
Organism: an organism or community that the file does not name
34 reactions.
The model file names no subsystems; reactions are grouped by the subsystem or pathway that their identifiers have in BiGG, VMH, KEGG or MetaCyc, so a group may be only a fragment of its pathway.

1. L-hydroxyproline reductase (NADP) (HPROb), EC 1.5.1.12, 1.5.1.2
   2 H+ + NADPH + L-1-Pyrroline-3-hydroxy-5-carboxylate ⇌ NADP+ + trans-4-Hydroxy-L-proline  (cytosol)

2. L-hydroxyproline reductase (NAD) (HPROa), EC 1.5.1.12, 1.5.1.2
   2 H+ + NADH + L-1-Pyrroline-3-hydroxy-5-carboxylate ⇌ NAD+ + trans-4-Hydroxy-L-proline  (cytosol)

3. L-Proline,2-oxoglutarate:oxygen oxidoreductase (4-hydroxylating) (ER) (PROAKGOX1r), EC 1.14.11, 1.14.11.2
   O2 + L-Proline + 2-Oxoglutarate ⇌ Succinate + CO2 + trans-4-Hydroxy-L-proline  (cytosol)

4. Carbamate kinase (CBMK)
   ATP + CO2 + Ammonium → ADP + 2 H+ + Carbamoyl phosphate  (cytosol)

5. ornithine carbamoyltransferase (OCBT), EC 2.1.3.3
   Carbamoyl phosphate + Ornithine ⇌ H+ + Phosphate + L-Citrulline  (cytosol)

6. argininosuccinate synthase (ARGSS), EC 6.3.4.5
   ATP + L-Aspartate + L-Citrulline → H+ + Diphosphate + AMP + N(omega)-(L-Arginino)succinate  (cytosol)

7. argininosuccinate lyase (ARGSL), EC 4.3.2.1
   N(omega)-(L-Arginino)succinate ⇌ Fumarate + L-Arginine  (cytosol)

8. arginine decarboxylase (ARGDC), EC 4.1.1.19
   H+ + L-Arginine → CO2 + Agmatine  (cytosol)

9. agmatinase (AGMT), EC 3.5.3.11
   H2O + Agmatine → Putrescine + Urea  (cytosol)

10. spermidine synthase (SPMS), EC 2.5.1.16
   Putrescine + S-Adenosylmethioninamine → H+ + 5-Methylthioadenosine + Spermidine  (cytosol)

11. 5'-methylthioadenosine phosphorylase (MTAP), EC 2.4.2.28
   Phosphate + 5-Methylthioadenosine → Adenine + 5-Methylthio-5-deoxy-D-ribose 1-phosphate  (cytosol)

12. 5-methylthioribose-1-phosphate isomerase (MTRI), EC 5.3.1.23
   5-Methylthio-5-deoxy-D-ribose 1-phosphate → 5-Methylthio-5-deoxy-D-ribulose 1-phosphate  (cytosol)

13. amidase (AMID), EC 3.5.1.4
   H2O + 4-Guanidinobutanamide → Ammonium + 4-Guanidinobutanoate  (cytosol)

14. 4 Guanidinobutanoate (GDBTALDH), EC 1.2.1.54
   4-Guanidinobutanal + NAD+ + H2O ⇌ 4-Guanidinobutanoate + NADH + H+  (cytosol)

15. 4-Guanidinobutanoate amidinohydrolase (GUDBUTNAH), EC 3.5.3.7
   4-Guanidinobutanoate + H2O → 4-Aminobutanoate + Urea  (cytosol)

16. 4-aminobutyrate transaminase (ABTA), EC 2.6.1.19
   4-Aminobutanoate + 2-Oxoglutarate → L-Glutamate + Succinic semialdehyde  (cytosol)

17. N-acetylglutamate synthase (ACGS), EC 2.3.1.1
   Acetyl-CoA + L-Glutamate → H+ + N-Acetyl-L-glutamate + CoA  (cytosol)

18. acetylglutamate kinase (ACGK), EC 2.7.2.8
   ATP + N-Acetyl-L-glutamate → ADP + N-Acetyl-L-glutamyl 5-phosphate  (cytosol)

19. N-acetyl-g-glutamyl-phosphate reductase (AGPR), EC 1.2.1.38
   NADP+ + Phosphate + N-Acetyl-L-glutamate 5-semialdehyde ⇌ H+ + NADPH + N-Acetyl-L-glutamyl 5-phosphate  (cytosol)

20. acetylornithine transaminase (ACOTA), EC 2.6.1.11
   N2-Acetyl-L-ornithine + 2-Oxoglutarate ⇌ L-Glutamate + N-Acetyl-L-glutamate 5-semialdehyde  (cytosol)

21. glutamate 5-kinase (GLU5K), EC 2.7.2.11
   ATP + L-Glutamate → ADP + L-Glutamate 5-phosphate  (cytosol)

22. glutamate-5-semialdehyde dehydrogenase (G5SD), EC 1.2.1.41
   H+ + NADPH + L-Glutamate 5-phosphate → NADP+ + Phosphate + L-Glutamate 5-semialdehyde  (cytosol)

23. L-glutamate 5-semialdehyde dehydratase (spontaneous) (G5SADs)
   L-Glutamate 5-semialdehyde → H+ + H2O + 1-Pyrroline-5-carboxylate  (cytosol)

24. pyrroline-5-carboxylate reductase(nadph) (P5CR), EC 1.5.1.2
   2 H+ + NADPH + 1-Pyrroline-5-carboxylate → NADP+ + L-Proline  (cytosol)

25. Proline dehydrogenase (PROD2), EC 1.5.-.-, 1.5.99.8
   FAD [cytosol] + L-Proline [cytosol] → H+ [cytosol] + FADH2 [extracellular space] + 1-Pyrroline-5-carboxylate [cytosol]

26. 1-pyrroline-5-carboxylate dehydrogenase (P5CD), EC 1.2.1.88, 1.5.1.12
   NAD+ + 2 H2O + 1-Pyrroline-5-carboxylate → H+ + NADH + L-Glutamate  (cytosol)

27. pyrroline-5-carboxylate reductase(nadh) (P5CRx), EC 1.5.1.2, 1.5.99.8
   2 H+ + NADH + 1-Pyrroline-5-carboxylate → NAD+ + L-Proline  (cytosol)

28. N4-Acetylaminobutanal_NAD+ oxidoreductase (NABTNO), EC 1.2.1.3
   NAD+ + H2O + N4-Acetylaminobutanal → 2 H+ + NADH + 4-Acetamidobutanoate  (cytosol)

29. ornithine transaminase (ORNTA), EC 2.6.1.13
   2-Oxoglutarate + Ornithine → L-Glutamate + L-Glutamate 5-semialdehyde  (cytosol)

30. Aminobutyraldehyde dehydrogenase (ABUTD), EC 1.2.1.-, 1.2.1.19, 1.2.1.3
   NAD+ + H2O + 4-Aminobutanal → 2 H+ + NADH + 4-Aminobutanoate  (cytosol)

31. adenosylmethionine decarboxylase (ADMDC), EC 4.1.1.50
   H+ + S-Adenosyl-L-methionine → CO2 + S-Adenosylmethioninamine  (cytosol)

32. carbamoyl-phosphate synthase (glutamine-hydrolysing) (CBPS), EC 6.3.5.5
   2 ATP + H2O + Bicarbonate + L-Glutamine → 2 ADP + 2 H+ + Phosphate + L-Glutamate + Carbamoyl phosphate  (cytosol)

33. L-1-pyrroline-3-hydroxy-5-carboxylate dehydrogenase (PHCD), EC 1.2.1.88, 1.5.1, 1.5.1.12
   NAD+ + 2 H2O + L-1-Pyrroline-3-hydroxy-5-carboxylate → H+ + NADH + L-erythro-4-Hydroxyglutamate  (cytosol)

34. L-erythro-4-Hydroxyglutamate_2-oxoglutarate aminotransferase (EHGLAT), EC 2.6.1.23
   2-Oxoglutarate + L-erythro-4-Hydroxyglutamate → L-Glutamate + 4-Hydroxy-2-oxoglutarate  (cytosol)